Arginine and proline metabolism in an organism or community that the file does not name
Subsystem of FNED7-bin-2 (celawson87/reverseEcology), a genome-scale metabolic model of an organism or community that the file does not name. It holds 20 reactions and 20 genes.
The model file names no subsystems; reactions are grouped by the subsystem or pathway that their identifiers have in BiGG, VMH, KEGG or MetaCyc, so a group may be only a fragment of its pathway.

1. trans-4-Hydroxy-L-proline 2-epimerase (rxn02360_c), EC 5.1.1.8
   trans-4-Hydroxy-L-proline <=> cis-4-Hydroxy-D-proline  (cytosol)
   Genes: FNED7-bin-2_CDS_2948

2. Creatinine iminohydrolase (rxn02090_c), EC 3.5.4.1, 3.5.4.21
   H2O + H+ + Creatinine <=> NH3 + N-Methylhydantoin  (cytosol)
   Genes: FNED7-bin-2_CDS_1804

3. 1-Pyrroline-4-hydroxy-2-carboxylate aminohydrolase (decyclizing) (rxn01635_c), EC 3.5.4.22
   NH3 + 2,5-Dioxopentanoate => H2O + H+ + 1-Pyrroline-4-hydroxy-2-carboxylate  (cytosol)
   Genes: FNED7-bin-2_CDS_1806

4. gamma-glutamyl-gamma aminobutyric acid dehydrogenase (rxn05127_c), EC 1.2.1.-
   H2O + NADP + gamma-glutamyl-gamma-butyraldehyde => NADPH + 2 H+ + gamma-Glutamyl-GABA  (cytosol)
   Genes: FNED7-bin-2_CDS_2220

5. N2-Acetyl-L-ornithine:2-oxoglutarate aminotransferase (rxn01637_c), EC 2.6.1.11
   2-Oxoglutarate + N-Acetylornithine <=> L-Glutamate + 2-Acetamido-5-oxopentanoate  (cytosol)
   Genes: FNED7-bin-2_CDS_2936

6. ATP:L-glutamate 5-phosphotransferase (rxn00179_c), EC 2.7.2.11
   ATP + L-Glutamate <=> ADP + L-Glutamyl 5-phosphate  (cytosol)
   Genes: FNED7-bin-2_CDS_2463

7. L glutamate 5 semialdehyde NADP 5 oxidoreductase phosphorylating (rxn02373_c), EC 1.2.1.41
   NADPH + H+ + L-Glutamyl 5-phosphate => NADP + Phosphate + L-Glutamate5-semialdehyde  (cytosol)
   Genes: FNED7-bin-2_CDS_2465

8. Acetyl-CoA:L-glutamate N-acetyltransferase (rxn00192_c), EC 2.3.1.1
   Acetyl-CoA + L-Glutamate => CoA + H+ + N-Acetyl-L-glutamate  (cytosol)
   Genes: FNED7-bin-2_CDS_2934

9. N2-Acetyl-L-ornithine:L-glutamate N-acetyltransferase (rxn01636_c), EC 2.3.1.35
   L-Glutamate + N-Acetylornithine <=> Ornithine + N-Acetyl-L-glutamate  (cytosol)
   Genes: FNED7-bin-2_CDS_2934

10. L ornithine carboxy lyase putrescine forming (rxn00470_c), EC 4.1.1.17
   Ornithine + H+ => CO2 + Putrescine  (cytosol)
   Genes: FNED7-bin-2_CDS_2034

11. L Arginine 4 aminobutanoate amidinotransferase (rxn01461_c), EC 2.1.4.1
   L-Arginine + GABA <=> Ornithine + 4-Guanidinobutanoate  (cytosol)
   Genes: FNED7-bin-2_CDS_2911

12. Carbamoyl-phosphate:L-ornithine carbamoyltransferase (rxn01019_c), EC 2.1.3.3
   Ornithine + Carbamoylphosphate => Phosphate + H+ + Citrulline  (cytosol)
   Genes: FNED7-bin-2_CDS_2051

13. ATP:N-acetyl-L-glutamate 5-phosphotransferase (rxn01917_c), EC 2.7.2.8
   ATP + N-Acetyl-L-glutamate <=> ADP + n-acetylglutamyl-phosphate  (cytosol)
   Genes: FNED7-bin-2_CDS_2935 or FNED7-bin-2_CDS_2935

14. N acetyl L glutamate 5 semialdehyde NADP 5 oxidoreductase phosphrylating (rxn02465_c), EC 1.2.1.38
   NADPH + H+ + n-acetylglutamyl-phosphate => NADP + Phosphate + 2-Acetamido-5-oxopentanoate  (cytosol)
   Genes: FNED7-bin-2_CDS_2933

15. L-Proline:NADP+ 5-oxidoreductase (rxn00931_c), EC 1.5.1.2
   NADP + L-Proline <=> NADPH + 2 H+ + 1-Pyrroline-5-carboxylate  (cytosol)
   Genes: FNED7-bin-2_CDS_2343

16. L-Proline:NAD+ 5-oxidoreductase (rxn00929_c), EC 1.5.1.2
   NAD + L-Proline <=> NADH + 2 H+ + 1-Pyrroline-5-carboxylate  (cytosol)
   Genes: FNED7-bin-2_CDS_2343

17. carbamoyl-phosphate:N2-acetyl-L-ornithine carbamoyltransferase (rxn05012_c), EC 2.1.3.9
   Carbamoylphosphate + N-Acetylornithine => Phosphate + H+ + N-Acetyl-L-citrulline  (cytosol)
   Genes: FNED7-bin-2_CDS_2912

18. 4-Aminobutyraldehyde:NAD+ oxidoreductase (rxn01459_c), EC 1.2.1.3
   H2O + NADP + 4-Aminobutanal => NADPH + 2 H+ + GABA  (cytosol)
   Genes: FNED7-bin-2_CDS_2125 or FNED7-bin-2_CDS_2124 or FNED7-bin-2_CDS_2548 or FNED7-bin-2_CDS_2947

19. 4-aminobutanal:NAD+ 1-oxidoreductase (rxn01851_c), EC 1.2.1.-, 1.2.1.19, 1.2.1.3
   H2O + NAD + 4-Aminobutanal => NADH + 2 H+ + GABA  (cytosol)
   Genes: (FNED7-bin-2_CDS_2548 or FNED7-bin-2_CDS_2124 or FNED7-bin-2_CDS_2125 or FNED7-bin-2_CDS_2947) or FNED7-bin-2_CDS_2487 or FNED7-bin-2_CDS_2220

20. rxn05126 (rxn05126_c), EC 1.2.1.-
   H2O + NAD + gamma-glutamyl-gamma-butyraldehyde => NADH + 2 H+ + gamma-Glutamyl-GABA  (cytosol)
   Genes: FNED7-bin-2_CDS_2220